One subsystem of AGORA2 Bacillus cereus F, a genome-scale metabolic model of Bacillus cereus F, version 2.01: 6 reactions and 6 genes.

- Apigenin 7-O-beta-D-glucoside + UDP-apiose ⇌ Apigenin 7-O-[beta-D-apiosyl-(1->2)-beta-D-glucoside] + H+ + UDP in the cytosol. UDP-apiose:apigenin 7-O-beta-D-glucoside 2-O-beta-D-apiofuranosyltransferase, encoded by MW1_RS21855.
- L-arabinose + ATP ⇌ ADP + beta-L-Arabinose 1-phosphate in the cytosol. ATP:L-arabinose 1-phosphotransferase, encoded by WP_016717933.1 or MW1_RS15220.
- 2 H2O + Kestose (2 fru, 1 glc inulin-type fructo-oligosaccharide) → 2 D-Fructose + D-glucose in the extracellular space. Beta-2-1 fructan degradation, extracellular (EC 3.2.1.65), no gene assigned.
- 4 H2O + Kestopentaose (4 fru, 1 glc inulin-type fructo-oligosaccharide) → 4 D-Fructose + D-glucose in the extracellular space. Beta-2-1 fructan degradation, extracellular (EC 3.2.1.65), no gene assigned.
- 3 H2O + Kestotetraose (3 fru, 1 glc inulin-type fructo-oligosaccharide) → 3 D-Fructose + D-glucose in the extracellular space. Beta-2-1 fructan degradation, extracellular (EC 3.2.1.65), no gene assigned.
- H2O + Sucrose → D-Fructose + D-glucose in the cytosol. sucrose hydrolyzing enzyme (EC 3.2.1.26), encoded by MW1_RS19860 or WP_016716343.1 or WP_016718401.1.

Subsystem: Plant polysaccharide degradation